De Novo Triacylglycerol Biosynthesis TG(16:1(9Z)/18:2(9Z,12Z)/20:0) (SMP0074320, PW075336)

Organism: Bos taurus
Category: Metabolic

Summary:
A triglyceride (TG, triacylglycerol, TAG, or triacylglyceride) is an ester derived from glycerol and three fatty acids. Triglycerides are the main constituents of body fat in humans and other animals, as well as vegetable fat. They are also present in the blood to enable the bidirectional transference of adipose fat and blood glucose from the liver, and are a major component of human skin oils (Wikipedia). De novo biosynthesis of triglycerides is also known as the phosphatidic acid pathway, and it is mainly associated with the liver and adipose tissue. All membrane-localized enzymes are coloured dark green in the image. First, dihydroxyacetone phosphate (or glycerone phosphate) from glycolysis is used by the cytosolic enzyme glycerol-3-phosphate dehydrogenase [NAD(+)] to synthesize sn-glycerol 3-phosphate. Second, the mitochondrial outer membrane enzyme glycerol-3-phosphate acyltransferase esterifies an acyl-group to the sn-1 position of sn-glycerol 3-phosphate to form 1-acyl-sn-glycerol 3-phosphate (lysophosphatidic acid or LPA). The next three steps are localized to the endoplasmic reticulum membrane. The enzyme 1-acyl-sn-glycerol-3-phosphate acyltransferase converts LPA into phosphatidic acid (1,2-diacyl-sn-glycerol 3-phosphate) by esterifying an acyl-group to the sn-2 position of the glycerol backbone. Next, magnesium-dependent phosphatidate phosphatase catalyzes the conversion of phosphatidic acid into diacylglycerol. Last, the enzyme diacylglycerol O-acyltransferase synthesizes triacylglycerol from diacylglycerol and a fatty acyl-CoA.

Reactions and transport:
1. NADH + Dihydroxyacetone phosphate + Hydrogen Ion => NAD + Glycerol 3-phosphate; catalysed by Glycerol-3-phosphate dehydrogenase [NAD(+)], cytoplasmic (GPD1)
2. Palmitoleyl-CoA + Glycerol 3-phosphate => Coenzyme A + LPA(16:1(9Z)/0:0); catalysed by Dihydroxyacetone phosphate acyltransferase (GNPAT)
3. Transport: LPA(16:1(9Z)/0:0) [Mitochondrial Outer Membrane] => LPA(16:1(9Z)/0:0) [Endoplasmic Reticulum Membrane]
4. Linoleoyl-CoA + LPA(16:1(9Z)/0:0) => Coenzyme A + PA(16:1(9Z)/18:2(9Z,12Z)); catalysed by 1-acyl-sn-glycerol-3-phosphate acyltransferase alpha (AGPAT1)
5. PA(16:1(9Z)/18:2(9Z,12Z)) + Water => DG(16:1(9Z)/18:2(9Z,12Z)/0:0) + Phosphate; catalysed by Lipin 1 (LPIN1)
6. Eicosanoyl-CoA + DG(16:1(9Z)/18:2(9Z,12Z)/0:0) => Coenzyme A + TG(16:1(9Z)/18:2(9Z,12Z)/20:0)[iso6]; catalysed by Diacylglycerol O-acyltransferase 1 (DGAT1)

Linked pathways:
Glycolysis via Dihydroxyacetone phosphate

Proteins:
Glycerol-3-phosphate dehydrogenase [NAD(+)], cytoplasmic (GPD1, Q5EA88); Dihydroxyacetone phosphate acyltransferase (GNPAT, A4IF87); Lipin 1 (LPIN1, E1BPE8); Diacylglycerol O-acyltransferase 1 (DGAT1, Q8MK44); 1-acyl-sn-glycerol-3-phosphate acyltransferase alpha (AGPAT1, Q95JH2)

Metabolites:
Coenzyme A; DG(16:1(9Z)/18:2(9Z,12Z)/0:0); Dihydroxyacetone phosphate; Eicosanoyl-CoA; Glycerol 3-phosphate; Hydrogen Ion; LPA(16:1(9Z)/0:0); Linoleoyl-CoA; NAD; NADH; PA(16:1(9Z)/18:2(9Z,12Z)); Palmitoleyl-CoA; Phosphate; TG(16:1(9Z)/18:2(9Z,12Z)/20:0)[iso6]; Water